AGORA2 Streptococcus agalactiae GB00986: Fatty acid oxidation
Organism: Streptococcus agalactiae GB00986
11 reactions and 11 genes.

reaction | equation | compartment | EC | gene rule | PMID
acetyl-CoA C-acyltransferase (butanoyl-CoA) (r) | Acetyl-CoA + Butanoyl-CoA <=> 3-Oxohexanoyl-CoA + CoA | cytosol | 2.3.1.16 | SAG0376_RS119605 or (WP_000796102.1 or SAG0376_RS119605) | -
acetyl-CoA C-acyltransferase (hexanoyl-CoA) (r) | Acetyl-CoA + Hexanoyl-CoA (n-C6:0CoA) <=> 3-Oxooctanoyl-CoA + CoA | cytosol | 2.3.1.16 | SAG0376_RS119605 | -
acetyl-CoA C-acyltransferase (octanoyl-CoA) (r) | Acetyl-CoA + Octanoyl-CoA (n-C8:0CoA) <=> 3-Oxodecanoyl-CoA + CoA | cytosol | 2.3.1.16 | SAG0376_RS119605 | -
acetyl-CoA C-acyltransferase (decanoyl-CoA) (r) | Acetyl-CoA + Decanoyl-CoA (n-C10:0CoA) <=> 3-Oxododecanoyl-CoA + CoA | cytosol | 2.3.1.16 | SAG0376_RS119605 | -
acetyl-CoA C-acyltransferase (dodecanoyl-CoA) (r) | Acetyl-CoA + Dodecanoyl-CoA (n-C12:0CoA) <=> 3-Oxotetradecanoyl-CoA + CoA | cytosol | 2.3.1.16 | SAG0376_RS119605 | -
acetyl-CoA C-acyltransferase (tetradecanoyl-CoA) (r) | Acetyl-CoA + Tetradecanoyl-CoA (n-C14:0CoA) <=> 3-oxopalmitoyl-CoA(4-) + CoA | cytosol | 2.3.1.16 | SAG0376_RS119605 | -
Acetyl Coenzyme A Acp Transacylase | acyl carrier protein + Acetyl-CoA <=> Acetyl-ACP + CoA | cytosol | 2.3.1.38 | (SAG0376_RS113040 or SAG0376_RS118785) and SAG0376_RS118760 | -
(3S)-3-Hydroxyacyl-CoA:NAD+ oxidoreductase | (S)-3-Hydroxyacyl-CoA + NAD+ <=> 3-Oxoacyl-CoA + H+ + NADH | cytosol | - | SAG0376_RS117140 | -
(S)-3-Hydroxybutanoyl-CoA:NADP+ oxidoreductase | 3-Hydroxybutanoyl-CoA + NADP+ <=> Acetoacetyl-CoA + 2 H+ + NADPH | cytosol | - | WP_000153119.1 or SAG0376_RS117140 | -
Malonyl Coenzyme A-Acp Transacylase | acyl carrier protein + Malonyl-CoA <=> CoA + Malonyl-[acyl-carrier protein] | cytosol | 2.3.1.85 | WP_001044784.1 or SAG0376_RS118775 | -
Palmitoyl-CoA:retinol O-acyltransferase | O2 + Palmitoyl-CoA (n-C16:0CoA) + All-trans-Retinol => Retinyl Palmitate + CoA + H2O | cytosol | - | WP_032465103.1 or SAG0376_RS114495 | -

Genes: SAG0376_RS119605, WP_000796102.1, SAG0376_RS113040, SAG0376_RS118785, SAG0376_RS118760, SAG0376_RS117140, WP_000153119.1, WP_001044784.1, SAG0376_RS118775, WP_032465103.1, SAG0376_RS114495